taurine biosynthesis II in an organism or community that the file does not name
Subsystem of Andres (Talon-Jost/SynCom), a genome-scale metabolic model of an organism or community that the file does not name. It holds 3 reactions and 2 genes.

1. N,N-dimethylaniline,NADPH:oxygen oxidoreductase(N-oxide-forming) (rxn02398_c0), EC 1.14.13.8, 1.13.12.11
   H+ + O2 + NADPH + N,N-Dimethylaniline <-> H2O + NADP + N,N-Dimethylaniline N-oxide  (cytosol)
   Genes: gnl_DSMZ_unitig_0_quiver_consensus_4102230_4101037 or gnl_DSMZ_unitig_0_quiver_consensus_5486776_5485712
   KEGG R03344; MetaNetX MNXR108107

2. N,N,N-trimethylamine,NADPH:oxygen oxidoreductase (N-oxide-forming) (rxn03899_c0), EC 1.14.13.8, 1.13.12.11
   O2 + NADH + (CH3)3N -> H2O + NAD + (CH3)3NO  (cytosol)
   Genes: gnl_DSMZ_unitig_0_quiver_consensus_4102230_4101037 or gnl_DSMZ_unitig_0_quiver_consensus_5486776_5485712

3. tamoxifen,NADPH:oxygen oxidoreductase (N-oxide-forming) (rxn11794_c0), EC 1.14.13.8, 1.13.12.11
   O2 + NADPH + Tamoxifen <-> H2O + NADP + Tamoxifen N-oxide  (cytosol)
   Genes: gnl_DSMZ_unitig_0_quiver_consensus_4102230_4101037 or gnl_DSMZ_unitig_0_quiver_consensus_5486776_5485712
   KEGG R08266; MetaNetX MNXR111821